Ribosome - Chlamydia pneumoniae J138
KEGG pathway cpj03010
Organism: Chlamydia pneumoniae J138 (Prokaryotes > Bacteria > Chlamydiota > Chlamydia)
Derived from the reference map by orthology, which does not show that the pathway is active here.
Class: Genetic Information Processing > Translation

## Genes
* rs1: S1 ribosomal protein [K02945]
* rs2: S2 ribosomal protein [K02967]
* rs3: S3 ribosomal protein [K02982]
* rs4: S4 ribosomal protein [K02986]
* rs5: S5 ribosomal protein [K02988]
* rs6: S6 ribosomal protein [K02990]
* rs7: S7 ribosomal protein [K02992]
* rs8: S8 ribosomal protein [K02994]
* rs9: S9 ribosomal protein [K02996]
* rs10: S10 ribosomal protein [K02946]
* rs11: S11 ribosomal protein [K02948]
* rs12: S12 ribosomal protein [K02950]
* rs13: S13 ribosomal protein [K02952]
* rs14: S14 ribosomal protein [K02954]
* rs15: S15 ribosomal protein [K02956]
* rs16: S16 ribosomal protein [K02959]
* rs17: S17 ribosomal protein [K02961]
* rs18: S18 ribosomal protein [K02963]
* rs19: S19 ribosomal protein [K02965]
* rs20: S20 ribosomal protein [K02968]
* rs21: S21 ribosomal protein [K02970]
* rl1: L1 ribosomal protein [K02863]
* rl2: L2 ribosomal protein [K02886]
* rl3: L3 ribosomal protein [K02906]
* rl4: L4 ribosomal protein [K02926]
* rl5: L5 ribosomal protein [K02931]
* rl6: L6 ribosomal protein [K02933]
* rl7: L7/L12 ribosomal protein [K02935]
* rl9: L9 ribosomal protein [K02939]
* rl10: L10 ribosomal protein [K02864]
* rl11: L11 ribosomal protein [K02867]
* rl13: L13 ribosomal protein [K02871]
* rl14: L14 ribosomal protein [K02874]
* rl15: L15 ribosomal protein [K02876]
* rl16: L16 ribosomal protein [K02878]
* rl17: L17 ribosomal protein [K02879]
* rl18: L18 ribosomal protein [K02881]
* rl19: L19 ribosomal protein [K02884]
* rl20: L20 ribosomal protein [K02887]
* rl21: L21 ribosomal protein [K02888]
* rl22: L22 ribosomal protein [K02890]
* rl23: L23 ribosomal protein [K02892]
* rl24: L24 ribosomal protein [K02895]
* ctc: general stress protein [K02897]
* rl27: L27 ribosomal protein [K02899]
* rl28: L28 ribosomal protein [K02902]
* rl29: L29 ribosomal protein [K02904]
* rl31: L31 ribosomal protein [K02909]
* rl32: L32 ribosomal protein [K02911]
* rl33: L33 ribosomal protein [K02913]
* rl34: L34 ribosomal protein [K02914]
* rl35: L35 ribosomal protein [K02916]
* rl36: L36 ribosomal protein [K02919]
